ModelinRefCondition_uagmda_c (bgoli/cbmpy-dev): Glycerophospholipid metabolism
Organism: an organism or community that the file does not name
24 reactions.
The model file names no subsystems; reactions are grouped by the subsystem or pathway that their identifiers have in BiGG, VMH, KEGG or MetaCyc, so a group may be only a fragment of its pathway.

- cis-hexadec-9-enoyl-[acyl-carrier protein] (n-C16_1) + Glycerol 3-phosphate => acyl carrier protein + 1-hexadec-9-enoyl-sn-glycerol 3-phosphate in the cytosol. glycerol-3-phosphate acyltransferase (C16_1) (EC 2.3.1.15), no gene assigned.
- cis-hexadec-9-enoyl-[acyl-carrier protein] (n-C16_1) + 1-hexadec-9-enoyl-sn-glycerol 3-phosphate => acyl carrier protein + 1,2-dihexadec-9-enoyl-sn-glycerol 3-phosphate in the cytosol. 1-hexadec-7-enoyl-sn-glycerol 3-phosphate O-acyltransferase (n-C16_1) (EC 2.3.1.51), no gene assigned.
- H2O + 1,2-dihexadec-9-enoyl-sn-glycerol 3-phosphate => Phosphate + 1,2-Diacyl-sn-glycerol (dihexadec-9-enoyl, n-C16_1) in the cytosol. Phosphatidate phosphatase (n-C16_1), no gene assigned.
- H+ + 1,2-dihexadec-9-enoyl-sn-glycerol 3-phosphate + CTP => Diphosphate + CDP-1,2-dihexadec-9-enoylglycerol in the cytosol. CDP-diacylglycerol synthetase (n-C16_1) (EC 2.7.7.41), no gene assigned.
- CDP-1,2-dihexadec-9-enoylglycerol + Glycerol 3-phosphate => H+ + CMP + Phosphatidylglycerophosphate (dihexadec-9-enoyl, n-C16_1) in the cytosol. Phosphatidylglycerol synthase (n-C16_1) (EC 2.7.8.5), no gene assigned.
- H2O + Phosphatidylglycerophosphate (dihexadec-9-enoyl, n-C16_1) => Phosphate + Phosphatidylglycerol (dihexadec-9-enoyl, n-C16_1) in the cytosol. phosphatidylglycerol phosphate phosphatase (n-C16_1) (EC 3.1.3.27), no gene assigned.
- Palmitoyl-ACP (n-C16_0ACP) + Glycerol 3-phosphate => acyl carrier protein + 1-hexadecanoyl-sn-glycerol 3-phosphate in the cytosol. glycerol-3-phosphate acyltransferase (C16_0) (EC 2.3.1.15), no gene assigned.
- Palmitoyl-ACP (n-C16_0ACP) + 1-hexadecanoyl-sn-glycerol 3-phosphate => acyl carrier protein + 1,2-dihexadecanoyl-sn-glycerol 3-phosphate in the cytosol. 1-hexadecanoyl-sn-glycerol 3-phosphate O-acyltransferase (n-C16_0) (EC 2.3.1.51), no gene assigned.
- H+ + 1,2-dihexadecanoyl-sn-glycerol 3-phosphate + CTP => Diphosphate + CDP-1,2-dihexadecanoylglycerol in the cytosol. CDP-diacylglycerol synthetase (n-C16_0) (EC 2.7.7.41), no gene assigned.
- CDP-1,2-dihexadecanoylglycerol + Glycerol 3-phosphate => H+ + CMP + Phosphatidylglycerophosphate (dihexadecanoyl, n-C16_0) in the cytosol. Phosphatidylglycerol synthase (n-C16_0) (EC 2.7.8.5), no gene assigned.
- H2O + Phosphatidylglycerophosphate (dihexadecanoyl, n-C16_0) => Phosphate + Phosphatidylglycerol (dihexadecanoyl, n-C16_0) in the cytosol. phosphatidylglycerol phosphate phosphatase (n-C16_0) (EC 3.1.3.27), no gene assigned.
- H2O + 1,2-dihexadecanoyl-sn-glycerol 3-phosphate => Phosphate + 1,2-Diacyl-sn-glycerol (dihexadecanoyl, n-C16_0) in the cytosol. Phosphatidate phosphatase (n-C16_0) (EC 3.1.3.4), no gene assigned.
- cis-octadec-11-enoyl-[acyl-carrier protein] (n-C18_1) + Glycerol 3-phosphate => acyl carrier protein + 1-octadec-11-enoyl-sn-glycerol 3-phosphate in the cytosol. glycerol-3-phosphate acyltransferase (C18_1) (EC 2.3.1.15), no gene assigned.
- 1-octadec-11-enoyl-sn-glycerol 3-phosphate + cis-octadec-11-enoyl-[acyl-carrier protein] (n-C18_1) => acyl carrier protein + 1,2-dioctadec-11-enoyl-sn-glycerol 3-phosphate in the cytosol. 1-octadec-7-enoyl-sn-glycerol 3-phosphate O-acyltransferase (n-C18_1) (EC 2.3.1.51), no gene assigned.
- H+ + 1,2-dioctadec-11-enoyl-sn-glycerol 3-phosphate + CTP => Diphosphate + CDP-1,2-dioctadec-11-enoylglycerol in the cytosol. CDP-diacylglycerol synthetase (n-C18_1) (EC 2.7.7.41), no gene assigned.
- CDP-1,2-dioctadec-11-enoylglycerol + Glycerol 3-phosphate => H+ + CMP + Phosphatidylglycerophosphate (dioctadec-11-enoyl, n-C18_1) in the cytosol. Phosphatidylglycerol synthase (n-C18_1) (EC 2.7.8.5), no gene assigned.
- H2O + Phosphatidylglycerophosphate (dioctadec-11-enoyl, n-C18_1) => Phosphate + Phosphatidylglycerol (dioctadec-enoyl, n-C18_1) in the cytosol. phosphatidylglycerol phosphate phosphatase (n-C18_1) (EC 3.1.3.27), no gene assigned.
- H2O + 1,2-dioctadec-11-enoyl-sn-glycerol 3-phosphate => Phosphate + 1,2-Diacyl-sn-glycerol (dioctadec-11-enoyl, n-C18_1) in the cytosol. Phosphatidate phosphatase (n-C18_1), no gene assigned.
- Octadecanoyl-ACP (n-C18_0ACP) + Glycerol 3-phosphate => acyl carrier protein + 1-octadecanoyl-sn-glycerol 3-phosphate in the cytosol. glycerol-3-phosphate acyltransferase (C18_0) (EC 2.3.1.15), no gene assigned.
- 1-octadecanoyl-sn-glycerol 3-phosphate + Octadecanoyl-ACP (n-C18_0ACP) => acyl carrier protein + 1,2-dioctadecanoyl-sn-glycerol 3-phosphate in the cytosol. 1-octadecanoyl-sn-glycerol 3-phosphate O-acyltransferase (n-C18_0) (EC 2.3.1.51), no gene assigned.
- H2O + 1,2-dioctadecanoyl-sn-glycerol 3-phosphate => Phosphate + 1,2-Diacyl-sn-glycerol (dioctadecanoyl, n-C18_0) in the cytosol. Phosphatidate phosphatase (n-C18_0), no gene assigned.
- H+ + 1,2-dioctadecanoyl-sn-glycerol 3-phosphate + CTP => Diphosphate + CDP-1,2-dioctadecanoylglycerol in the cytosol. CDP-diacylglycerol synthetase (n-C18_0) (EC 2.7.7.41), no gene assigned.
- CDP-1,2-dioctadecanoylglycerol + Glycerol 3-phosphate => H+ + CMP + Phosphatidylglycerophosphate (dioctadecanoyl, n-C18_0) in the cytosol. Phosphatidylglycerol synthase (n-C18_0) (EC 2.7.8.5), no gene assigned.
- H2O + Phosphatidylglycerophosphate (dioctadecanoyl, n-C18_0) => Phosphate + Phosphatidylglycerol (dioctadecanoyl, n-C18_0) in the cytosol. phosphatidylglycerol phosphate phosphatase (n-C18_0) (EC 3.1.3.27), no gene assigned.